Arginine and proline metabolism in an organism or community that the file does not name
Subsystem of 1496.2543.PATRIC.KEGGprot.bhi (csbl/cdifficile_diet_interactions), a genome-scale metabolic model of an organism or community that the file does not name. It holds 23 reactions and 44 genes.
The model file names no subsystems; reactions are grouped by the subsystem or pathway that their identifiers have in BiGG, VMH, KEGG or MetaCyc, so a group may be only a fragment of its pathway.
Gene identifiers with a prefix, such as cdf:CD630_32440, appear to be sequence matches in KEGG and can belong to other species.

- (R)-Lipoic acid + 5-Aminopentanoate <-> D-Proline + Dihydrolipoate in the cytosol. 5-Aminopentanoate:lipoate oxidoreductase (cyclizing) (EC 1.21.4.1), encoded by cdf:CD630_32440 or toc:Toce_1683 or btp:D805_1400 or cdf:CD630_32410 or cdc:CD196_0399 or toc:Toce_1679 or deu:DBW_0111 or aft:BBF96_15365 or ccha:ELD05_12230.
- Creatinine + H2O + H+ <-> N-Methylhydantoin + NH3 in the cytosol. Creatinine iminohydrolase (EC 3.5.4.1, 3.5.4.21), encoded by loki:Lokiarch_40350.
- 2 H2O + ATP + N-Methylhydantoin -> N-Carbamoylsarcosine + ADP + Phosphate + 2 H+ in the cytosol. N-Methylimidazolidine-2,4-dione amidohydrolase (ATP-hydrolysing) (EC 3.5.2.14), encoded by erf:FIU90_14340.
- Allophanate + H2O + 3 H+ -> 2 CO2 + 2 NH3 in the cytosol. Urea-1-carboxylate amidohydrolase (EC 3.5.1.54), encoded by ndp:E2C04_14660 or rle:pRL100433.
- Agmatine + H2O -> Urea + Putrescine in the cytosol. Agmatinase (EC 3.5.3.11), encoded by cdf:CD630_08910.
- Acetyl-CoA + Putrescine -> N-Acetylputrescine + CoA + H+ in the cytosol. Acetyl-Coa:Putrescine N-Acetyltransferase (EC 2.3.1.57), encoded by erd:G7062_03840 or cdc:CD196_1072 or cbe:Cbei_0012 or fno:Fnod_1206 or bmyc:DJ92_5606.
- L-Arginine + ATP <-> Phosphoarginine + ADP + H+ in the cytosol. Atp:L-Arginine Nomega-Phosphotransferase (EC 2.7.3.3), encoded by nsa:Nitsa_0767.
- 4-Guanidinobutanamide + H2O -> 4-Guanidinobutanoate + NH3 in the cytosol. 4-Guanidinobutanamide amidohydrolase (EC 3.5.1.4), encoded by lagg:B0E33_10030 or fbt:D770_25305.
- N-Acetyl-L-citrulline + H2O <-> Acetate + Citrulline in the cytosol. N-acetyl-L-citrulline amidohydrolase (EC 3.5.1.16), encoded by cdc:CD196_0319.
- H2O + N-Acetylornithine <-> Acetate + Ornithine in the cytosol. 2-N-acetyl-L-ornithine amidohydrolase (EC 3.5.1.14, 3.5.1.16), encoded by cdc:CD196_0319.
- Ornithine + H+ -> Putrescine + CO2 in the cytosol. Ornithine Decarboxylase (EC 4.1.1.17), encoded by nsh:GXM_10276.
- N-Acetylornithine + L-Glutamate <-> N-Acetyl-L-glutamate + Ornithine in the cytosol. 2-N-acetyl-L-ornithine:L-glutamate N-acetyltransferase (EC 2.3.1.35), encoded by cdc:CD196_1903.
- Ornithine + Carbamoylphosphate -> Citrulline + Phosphate + H+ in the cytosol. Carbamoyl-phosphate:L-ornithine carbamoyltransferase (EC 2.1.3.3), encoded by cdc:CD196_1900 or csci:HDCHBGLK_00892.
- Ornithine -> L-Proline + NH3 in the cytosol. L-Ornithine Ammonia-Lyase (Cyclizing; L-Proline-Forming) (EC 4.3.1.12), encoded by cdc:CD196_0484.
- L-Proline + NADP <-> 1-Pyrroline-5-carboxylate + NADPH + 2 H+ in the cytosol. 1-pyrroline-5-carboxylate reductase (EC 1.5.1.2), encoded by fpla:A4U99_07255 or cdc:CD196_3096 or tphg:FUT81_06700 or cdc:CD196_1368.
- NAD + L-Proline <-> NADH + 2 H+ + 1-Pyrroline-5-carboxylate in the cytosol. 1-pyrroline-5-carboxylate reductase (EC 1.5.1.2), encoded by fpla:A4U99_07255 or cdc:CD196_3096 or tphg:FUT81_06700 or cdc:CD196_1368.
- L-Proline -> D-Proline in the cytosol. Proline Racemase (EC 5.1.1.4), encoded by apra:G3A50_21160 or cdf:CD630_32370.
- (2S,4R)-2-amino-4-hydroxypentanedioate + 2-Oxoglutarate <-> (2R)-2-hydroxy-4-oxopentanedioate + L-Glutamate in the cytosol. L-erythro-4-Hydroxyglutamate:2-oxoglutarate aminotransferase (EC 2.6.1.1, 2.6.1.23), encoded by cdf:CD630_01070 or pdc:CDIF630_03092 or cdf:CD630_13390.
- Acetyl-CoA + L-Glutamate -> CoA + H+ + N-Acetyl-L-glutamate in the cytosol. Amino-Acid N-Acetyltransferase (EC 2.3.1.1), encoded by cdc:CD196_1903 or dsy:DSY1415 or csr:Cspa_c42080 or mfz:AOB57_009545.
- N4-Acetylaminobutanal + H2O + NAD <-> 4-Acetamidobutanoate + NADH + 2 H+ in the cytosol. N4-Acetylaminobutanal:NAD+ oxidoreductase (EC 1.2.1.3), encoded by cdc:CD196_2070.
- 4-Aminobutanal + H2O + NADP <-> NADPH + 2 H+ + GABA in the cytosol. 4-Aminobutyraldehyde:NAD+ oxidoreductase (EC 1.2.1.3), encoded by cdc:CD196_2070.
- Creatinine + H2O <-> Creatine in the cytosol. Creatinine amidohydrolase (EC 3.5.2.10), encoded by crs:FQB35_12790.
- gamma-L-Glutamylputrescine + H2O + O2 -> gamma-glutamyl-gamma-butyraldehyde + NH3 + H2O2 in the cytosol. rxn05124 (EC 1.4.3.-, 1.4.3.M3), encoded by bcoh:BC6307_06830 or btt:HD73_0482.